Genome-scale model of Yarrowia lipolytica (Halion1/dFBA-Y.lipo): Pentose phosphate pathway
Organism: Yarrowia lipolytica CLIB122
12 reactions and 11 genes.

1. deoxyribokinase (332), EC 2.7.1.15
   ATP_C10H16N5O13P3 + 2-deoxy-D-ribose → H+_p+1 + ADP_C10H15N5O10P2 + 2-deoxy-D-ribose 5-phosphate_C5H11O7P  (cytoplasm)
   Genes: YALI0B14927g

2. glucose 6-phosphate dehydrogenase (466), EC 1.1.1.49
   NADP(+)_C21H28N7O17P3 + D-glucose 6-phosphate_C6H13O9P → H+_p+1 + NADPH_C21H30N7O17P3 + 6-O-phosphono-D-glucono-1,5-lactone_C6H11O9P  (cytoplasm)
   Genes: YALI0E22649g

3. 6-phosphogluconolactonase (91), EC 3.1.1.31
   H2O_H2O + 6-O-phosphono-D-glucono-1,5-lactone_C6H11O9P → H+_p+1 + 6-phospho-D-gluconate_C6H13O10P  (cytoplasm)
   Genes: YALI0C19085g or YALI0E11671g

4. phosphogluconate dehydrogenase (889), EC 1.1.1.44
   NADP(+)_C21H28N7O17P3 + 6-phospho-D-gluconate_C6H13O10P → NADPH_C21H30N7O17P3 + carbon dioxide_CO2 + D-ribulose 5-phosphate_C5H11O8P  (cytoplasm)
   Genes: YALI0B15598g

5. ribose-5-phosphate isomerase (982), EC 5.3.1.6
   D-ribulose 5-phosphate_C5H11O8P ⇌ ribose-5-phosphate_C5H11O8P  (cytoplasm)
   Genes: YALI0B06941g

6. transketolase 1 (1049), EC 2.2.1.1
   ribose-5-phosphate_C5H11O8P + D-xylulose 5-phosphate_C5H11O8P ⇌ glyceraldehyde 3-phosphate_C3H5O6P + sedoheptulose 7-phosphate_C7H15O10P  (cytoplasm)
   Genes: YALI0E06479g

7. transaldolase (1048), EC 2.2.1.2
   glyceraldehyde 3-phosphate_C3H5O6P + sedoheptulose 7-phosphate_C7H15O10P ⇌ D-erythrose 4-phosphate_C4H9O7P + D-fructose 6-phosphate_C6H11O9P  (cytoplasm)
   Genes: YALI0F15587g

8. transketolase 2 (1050), EC 2.2.1.1
   D-erythrose 4-phosphate_C4H9O7P + D-xylulose 5-phosphate_C5H11O8P ⇌ D-fructose 6-phosphate_C6H11O9P + glyceraldehyde 3-phosphate_C3H5O6P  (cytoplasm)
   Genes: YALI0E06479g

9. phosphofructokinase (s7p) (887), EC 2.7.1.11
   ATP_C10H16N5O13P3 + sedoheptulose 7-phosphate_C7H15O10P → H+_p+1 + ADP_C10H15N5O10P2 + sedoheptulose 1,7-bisphosphate_C7H16O13P2  (cytoplasm)
   Genes: YALI0D16357g

10. ribulose 5-phosphate 3-epimerase (984), EC 5.1.3.1
   D-ribulose 5-phosphate_C5H11O8P ⇌ D-xylulose 5-phosphate_C5H11O8P  (cytoplasm)
   Genes: YALI0C11880g

11. ribokinase (969), EC 2.7.1.15
   ATP_C10H16N5O13P3 + D-ribose_C5H10O5 → H+_p+1 + ADP_C10H15N5O10P2 + ribose-5-phosphate_C5H11O8P  (cytoplasm)
   Genes: YALI0B14927g

12. ATP:D-Gluconate 6-phosphotransferase (iYL0486), EC 2.7.1.12
   ATP_C10H16N5O13P3 + D-gluconate → H+_p+1 + ADP_C10H15N5O10P2 + 6-phospho-D-gluconate_C6H13O10P  (cytoplasm)
   Genes: YALI0F07821g

Genes: YALI0C19085g, YALI0E11671g, YALI0B14927g, YALI0E22649g, YALI0D16357g, YALI0B15598g, YALI0B06941g, YALI0C11880g, YALI0F15587g, YALI0E06479g, YALI0F07821g